A KEGG organism pathway
Organism: Aeromonas sp. 1805 (Prokaryotes > Bacteria > other Gammaproteobacteria > Aeromonas)
Derived from the reference map by orthology, which does not show that the pathway is active here.

Reaction sequence 1 (genes listed for only part of it)
1. L-Tyrosine => (2S)-3-(4-Hydroxyphenyl)-2-isocyanopropanoate. L-Tyrosine + D-Ribulose 5-phosphate <=> (2S)-3-(4-Hydroxyphenyl)-2-isocyanopropanoate + Hydroxyacetone + Formaldehyde + Orthophosphate + H2O (R12150, EC 4.1.99.24). Catalysed by L-tyrosine isonitrile synthase: E5E96_01930.
2. (2S)-3-(4-Hydroxyphenyl)-2-isocyanopropanoate => (2E)-3-(4-Hydroxyphenyl)-2-isocyanoprop-2-enoate. (2S)-3-(4-Hydroxyphenyl)-2-isocyanopropanoate + 2-Oxoglutarate + Oxygen <=> (2E)-3-(4-Hydroxyphenyl)-2-isocyanoprop-2-enoate + Succinate + CO2 + H2O (R12081, EC 1.14.20.9). Catalysed by L-tyrosine isonitrile desaturase/decarboxylase: E5E96_01925.
3. (2E)-3-(4-Hydroxyphenyl)-2-isocyanoprop-2-enoate => Paerucumarin. Reaction R12884. No gene is listed for this step.

Name of this pathway: Biosynthesis of various other secondary metabolites - Aeromonas sp. 1805
KEGG pathway aerz00997
Class: Metabolism > Biosynthesis of other secondary metabolites
